ptrich_4.1_plastid_Thylakoid_Reconstruction_ComplexFix_070224 (samseaver/RNASeq_Enzyme_Abundance): Glycolysis / Gluconeogenesis
Organism: an organism or community that the file does not name
17 reactions and 44 genes.
The model file names no subsystems; reactions are grouped by the subsystem or pathway that their identifiers have in BiGG, VMH, KEGG or MetaCyc, so a group may be only a fragment of its pathway.

- Pyruvate + ATP ⇌ Phosphoenolpyruvate + ADP + H+ in the d0. ATP:pyruvate O2-phosphotransferase (EC 2.7.1.40), encoded by Potri.001G145300 or Potri.003G088700 or Potri.012G034000 or Potri.008G159700 or Potri.010G080700.
- 2-Phospho-D-glycerate ⇌ H2O + Phosphoenolpyruvate in the d0. 2-Phospho-D-glycerate hydro-lyase (EC 4.2.1.11), encoded by Potri.012G057500.
- Acetaldehyde + H2O + NAD ⇌ NADH + Acetate + 2 H+ in the d0. Acetaldehyde:NAD+ oxidoreductase (EC 1.2.1.3, 1.2.1.5), encoded by Potri.005G179300 or Potri.002G081800 or Potri.001G412900 or Potri.005G069800.
- Acetate + ATP + CoA → PPi + AMP + Acetyl-CoA + H+ in the d0. Acetate:CoA ligase (AMP-forming) (EC 6.2.1.1), encoded by Potri.014G140900.
- 2-Phospho-D-glycerate ⇌ 3-Phosphoglycerate in the d0. 2-Phospho-D-glycerate 2,3-phosphomutase (EC 5.4.2.1, 5.4.2.11, 5.4.2.12), encoded by Potri.005G168000 or Potri.002G093300 or Potri.005G078100.
- ATP + 3-Phosphoglycerate ⇌ ADP + 1,3-Bisphospho-D-glycerate in the d0. ATP:3-phospho-D-glycerate 1-phosphotransferase (EC 2.7.2.3), encoded by Potri.008G084500 or Potri.010G171500.
- NAD + Phosphate + Glyceraldehyde3-phosphate ⇌ 1,3-Bisphospho-D-glycerate + NADH + H+ in the d0. D-Glyceraldehyde-3-phosphate:NAD+ oxidoreductase(phosphorylating) (EC 1.2.1.12, 1.2.1.59), encoded by Potri.008G083900 or Potri.002G220566 or Potri.010G172400 or Potri.014G140500 or Potri.005G254100 or Potri.002G007100 or Potri.008G083900 or Potri.002G220566 or Potri.010G172400 or Potri.014G140500 or Potri.005G254100 or Potri.002G007100.
- NADP + Phosphate + Glyceraldehyde3-phosphate ⇌ NADPH + H+ + 1,3-Bisphospho-D-glycerate in the d0. D-Glyceraldehyde-3-phosphate:NADP+ oxidoreductase(phosphorylating) (EC 1.2.1.13, 1.2.1.59), encoded by Potri.005G254100 or Potri.002G220566 or Potri.002G007100 or Potri.014G140500.
- beta-D-Glucose 6-phosphate ⇌ D-fructose-6-phosphate in the d0. beta-D-Glucose 6-phosphate ketol-isomerase (EC 5.3.1.9), encoded by Potri.002G104000.
- Glucose-1-phosphate ⇌ 6-O-phosphonato-alpha-D-glucopyranose in the d0. Phosphoglucomutase (EC 5.4.2.2), encoded by Potri.012G132500 or Potri.015G134700.
- 6-O-phosphonato-alpha-D-glucopyranose + H2O → Phosphate + ALPHA-D-GLUCOSE in the d0. alpha-D-Glucose 6-phosphate phosphohydrolase (EC 3.1.3.9), encoded by Potri.006G235301 or Potri.018G057500.
- 6-O-phosphonato-alpha-D-glucopyranose ⇌ 6-O-phosphonato-beta-D-fructofuranose in the d0. RXN-6182 (EC 5.3.1.9), encoded by Potri.002G104000.
- ATP + 6-O-phosphonato-beta-D-fructofuranose ⇌ ADP + H+ + 1,6-di-O-phosphonato-beta-D-fructofuranose in the d0. 6-phosphofructokinase (EC 2.7.1.11), encoded by Potri.003G151100 or Potri.007G010300 or Potri.001G079501.
- 1,6-di-O-phosphonato-beta-D-fructofuranose ⇌ Glycerone-phosphate + Glyceraldehyde3-phosphate in the d0. 1,6-Diphosphofructose aldolase (EC 4.1.2.13), encoded by Potri.006G165700 or Potri.010G117900 or Potri.004G162400 or Potri.008G125900 or Potri.009G124100 or Potri.007G015500 or Potri.018G090100.
- Glyceraldehyde3-phosphate ⇌ Glycerone-phosphate in the d0. D-Glyceraldehyde-3-phosphate ketol-isomerase (EC 5.3.1.1), encoded by Potri.009G129500 or Potri.004G168000.
- H2O + 1,6-di-O-phosphonato-beta-D-fructofuranose ⇌ Phosphate + 6-O-phosphonato-beta-D-fructofuranose in the d0. D-fructose 1,6-diphosphatase (EC 3.1.3.11), encoded by Potri.017G042900 or Potri.016G106900.
- NAD + L-Lactate ⇌ NADH + Pyruvate + H+ in the cytosol. (S)-Lactate:NAD+ oxidoreductase (EC 1.1.1.27), encoded by Potri.008G135920 or Potri.003G111201 or Potri.001G122400.

Genes: Potri.001G145300, Potri.003G088700, Potri.012G034000, Potri.008G159700, Potri.010G080700, Potri.014G140900, Potri.012G057500, Potri.005G179300, Potri.002G081800, Potri.001G412900, Potri.005G069800, Potri.009G129500, Potri.004G168000, Potri.008G083900, Potri.002G220566, Potri.010G172400, Potri.014G140500, Potri.005G254100, Potri.002G007100, Potri.008G084500, Potri.010G171500, Potri.005G168000, Potri.002G093300, Potri.005G078100, Potri.002G104000, Potri.006G165700, Potri.010G117900, Potri.004G162400, Potri.008G125900, Potri.009G124100, Potri.007G015500, Potri.018G090100, Potri.006G235301, Potri.018G057500, Potri.003G151100, Potri.007G010300, Potri.001G079501, Potri.017G042900, Potri.016G106900, Potri.012G132500, Potri.015G134700, Potri.008G135920, Potri.003G111201, Potri.001G122400